Cardiolipin Biosynthesis CL(i-12:0/16:0/i-16:0/i-17:0) (SMP0235303)

Organism: Homo sapiens
Category: Metabolite Pathway / Metabolic

Description
Cardiolipin (CL) is an important component of the inner mitochondrial membrane where it constitutes about 20% of the total lipid composition. It is essential for the optimal function of numerous enzymes that are involved in mitochondrial energy metabolism (Wikipedia). Cardiolipin biosynthesis occurs mainly in the mitochondria, but there also exists an alternative synthesis route for CDP-diacylglycerol that takes place in the endoplasmic reticulum. This second route may supplement this pathway. All membrane-localized enzymes are coloured dark green in the image. First, dihydroxyacetone phosphate (or glycerone phosphate) from glycolysis is used by the cytosolic enzyme glycerol-3-phosphate dehydrogenase [NAD(+)] to synthesize sn-glycerol 3-phosphate. Second, the mitochondrial outer membrane enzyme glycerol-3-phosphate acyltransferase esterifies an acyl-group to the sn-1 position of sn-glycerol 3-phosphate to form 1-acyl-sn-glycerol 3-phosphate (lysophosphatidic acid or LPA). Third, the enzyme 1-acyl-sn-glycerol-3-phosphate acyltransferase converts LPA into phosphatidic acid (PA or 1,2-diacyl-sn-glycerol 3-phosphate) by esterifying an acyl-group to the sn-2 position of the glycerol backbone. PA is then transferred to the inner mitochondrial membrane to continue cardiolipin synthesis. Fourth, magnesium-dependent phosphatidate cytidylyltransferase catalyzes the conversion of PA into CDP-diacylglycerol. Fifth, CDP-diacylglycerol--glycerol-3-phosphate 3-phosphatidyltransferase synthesizes phosphatidylglycerophosphate (PGP). Sixth, phosphatidylglycerophosphatase and protein-tyrosine phosphatase dephosphorylates PGP to form phosphatidylglycerol (PG). Last, cardiolipin synthase catalyzes the synthesis of cardiolipin by transferring a phosphatidyl group from a second CDP-diacylglycerol to PG. It requires a divalent metal cation cofactor.

Reactions among these elements
1. Dihydroxyacetone phosphate + NADH => Glycerol 3-phosphate + NAD; catalysed by Glycerol-3-phosphate dehydrogenase [NAD(+)], cytoplasmic (GPD1)
2. Isododecanoyl-CoA + Glycerol 3-phosphate => Coenzyme A + LysoPA(i-12:0/0:0); catalysed by Glycerol-3-phosphate acyltransferase (GPAM)

Proteins
Glycerol-3-phosphate dehydrogenase [NAD(+)], cytoplasmic (GPD1, P21695); 1-Acyl-sn-glycerol-3-phosphate acyltransferase epsilon (AGPAT5, Q9NUQ2); Phosphatidate cytidylyltransferase 2 (CDS2, O95674); CDP-diacylglycerol--glycerol-3-phosphate 3-phosphatidyltransferase, mitochondrial (PGS1, Q32NB8); Phosphatidylglycerophosphatase and protein-tyrosine phosphatase 1 (PTPMT1, Q8WUK0); Cardiolipin synthase (CRLS1, Q9UJA2); Glycerol-3-phosphate acyltransferase

Genes in the diagram
GPAM

Metabolites
CDP-DG(i-16:0/i-17:0); Coenzyme A; Cytidine monophosphate; Cytidine triphosphate; Dihydroxyacetone phosphate; Glycerol 3-phosphate; Hydrogen Ion; Isododecanoyl-CoA; LysoPA(i-12:0/0:0); NAD; NADH; PG(16:0/16:0); Phosphate; Pyrophosphate; Water

References
PMID 16678169, PMID 21173190, PMID 22409430, PMID 16460752, PMID 24549054, PMID 7772607, PMID 14702039, PMID 17974005